One subsystem of 1549858.0 (lanl/friendlyNets), a genome-scale metabolic model of Sphingomonas taxi: 7 reactions and 7 genes.
The model file names no subsystems; reactions are grouped by the subsystem or pathway that their identifiers have in BiGG, VMH, KEGG or MetaCyc, so a group may be only a fragment of its pathway.

1. dTTP:alpha-D-glucose-1-phosphate thymidylyltransferase, EC 2.7.7.24
   Glucose-1-phosphate + TTP → PPi + dTDPglucose  (cytosol)
   Genes: AIT08383.1

2. dTDPglucose 4,6-hydro-lyase, EC 4.2.1.46
   dTDPglucose → dTDP-4-oxo-6-deoxy-D-glucose + H2O  (cytosol)
   Genes: AIT08382.1 or AIT05177.1

3. dTDP-4-dehydro-6-deoxy-D-glucose 3,5-epimerase, EC 5.1.3.13
   dTDP-4-oxo-6-deoxy-D-glucose → dTDP-4-oxo-L-rhamnose  (cytosol)

4. dTDP-6-deoxy-L-mannose:NADP+ 4-oxidoreductase, EC 1.1.1.133
   NADPH + H+ + dTDP-4-oxo-L-rhamnose → NADP + dTDP-rhamnose  (cytosol)

5. ATP:D-glucose 6-phosphotransferase, EC 2.7.1.1, 2.7.1.2
   ATP + D-Glucose → ADP + H+ + D-glucose-6-phosphate  (cytosol)
   Genes: AIT05757.1

6. 1D-myo-inositol-3-phosphate lyase (isomerizing), EC 5.5.1.4
   D-glucose-6-phosphate ⇌ Inositol 3-phosphate  (cytosol)
   Genes: AIT06129.1

7. 1D-myo-Inositol 3-phosphate phosphohydrolase, EC 3.1.3.25
   Inositol 3-phosphate + H2O → Phosphate + L-Inositol  (cytosol)
   Genes: AIT05816.1 or AIT05881.1

Genes: AIT08382.1, AIT05177.1, AIT08383.1, AIT05816.1, AIT05881.1, AIT06129.1, AIT05757.1

Subsystem: Streptomycin biosynthesis